One subsystem of Generated from BioCyc Pathway/Genome Database (SystemsBioinformatics/pub-data), a genome-scale metabolic model of Lactiplantibacillus plantarum WCFS1: 6 reactions and 5 genes.

1. Chorismate pyruvate-lyase (amino-accepting), EC 4.1.3.27
   chorismate + L-glutamine → anthranilate + pyruvate + H+ + L-glutamate  (CCO-CYTOSOL)
   Note: BIOCYC: ANTHRANSYN-RXN

2. N-(5-Phospho-D-ribosyl)anthranilate:pyrophosphate, EC 2.4.2.18
   anthranilate + 5-phospho-alpha-D-ribose 1-diphosphate → N-(5-phosphoribosyl)-anthranilate + diphosphate  (CCO-CYTOSOL)
   Genes: lp_1654
   Note: BIOCYC: PRTRANS-RXN

3. N-(5-Phospho-beta-D-ribosyl)anthranilate ketol-isomerase, EC 5.3.1.24
   N-(5-phosphoribosyl)-anthranilate → 1-(o-carboxyphenylamino)-1'-deoxyribulose 5'-phosphate  (CCO-CYTOSOL)
   Genes: lp_1656
   Note: BIOCYC: PRAISOM-RXN

4. 1-(2-Carboxyphenylamino)-1-deoxy-D-ribulose-5-phosphate, EC 4.1.1.48
   1-(o-carboxyphenylamino)-1'-deoxyribulose 5'-phosphate + H+ → (1S,2R)-1-C-(indol-3-yl)glycerol 3-phosphate + CO2 + H2O  (CCO-CYTOSOL)
   Genes: lp_1655
   Note: BIOCYC: IGPSYN-RXN

5. (1S,2R)-1-C-(indol-3-yl)glycerol 3-phosphate, EC 4.1.2.8
   (1S,2R)-1-C-(indol-3-yl)glycerol 3-phosphate → indole + D-glyceraldehyde 3-phosphate  (CCO-CYTOSOL)
   Genes: (lp_1658) or (lp_1657)
   Note: BIOCYC: RXN0-2381

6. L-Serine hydro-lyase (adding indoleglycerol-phosphate), EC 4.2.1.122
   indole + L-serine → L-tryptophan + H2O  (CCO-CYTOSOL)
   Genes: lp_1657
   Note: BIOCYC: RXN0-2382

Subsystem: L-tryptophan biosynthesis